One subsystem of Path2Models BMID000000141128, a genome-scale metabolic model of Pantoea sp. (strain At-9b): 21 reactions and 30 genes.
The model assigns no subsystems; reactions are grouped by the KEGG pathway of their KEGG reaction, so a group may be only a fragment of its pathway. Arrows are two-way because the pipeline did not curate directions.

reaction | equation | compartment | EC | gene rule | PMID
alpha-D-Glucose 1-phosphate 1,6-phosphomutase | alpha-D-glucose 6-phosphate(2-) <=> alpha-D-glucose 1-phosphate(2-) | intracellular | 5.4.2.10, 5.4.2.2, 5.4.2.5, 5.4.2.6, 5.4.2.8 | Pat9b_1097 or MetaCyc_GI0L_1140_MONOMER | -
UTP:alpha-D-glucose-1-phosphate uridylyltransferase | H(+) + diphosphate(3-) + UDP-D-glucose(2-) <=> H(+) + UTP (3-) + alpha-D-glucose 1-phosphate(2-) | intracellular | 2.7.7.9 | Pat9b_2183 or Pat9b_2585 or MetaCyc_GI0L_2238_MONOMER | -
UDP-glucose:alpha-D-galactose-1-phosphate uridylyltransferase | alpha-D-galactose 1-phosphate(2-) + UDP-D-glucose(2-) <=> alpha-D-glucose 1-phosphate(2-) + UDP-alpha-D-galactose | intracellular | 2.7.7.12 | Pat9b_1150 or MetaCyc_GI0L_1196_MONOMER | -
UDP-glucose 4-epimerase | UDP-D-glucose(2-) <=> UDP-alpha-D-galactose | intracellular | 5.1.3.2 | Pat9b_2584 or MetaCyc_GI0L_2645_MONOMER | -
UTP:alpha-D-galactose-1-phosphate uridylyltransferase | H(+) + diphosphate(3-) + UDP-alpha-D-galactose <=> H(+) + UTP (3-) + alpha-D-galactose 1-phosphate(2-) | intracellular | 2.7.7.10 | Pat9b_1150 | -
ATP:D-galactose 1-phosphotransferase | H(+) + alpha-D-galactose 1-phosphate(2-) + ADP <=> ATP + D-galactopyranose | intracellular | 2.7.1.6 | Pat9b_1149 | -
Lactose galactohydrolase | H2O + lactose <=> D-galactopyranose + alpha-D-glucose | intracellular | 3.2.1.108, 3.2.1.23 | Pat9b_0871 | -
ATP:alpha-D-glucose 6-phosphotransferase | H(+) + alpha-D-glucose 6-phosphate(2-) + ADP <=> ATP + alpha-D-glucose | intracellular | 2.7.1.1, 2.7.1.2 | Pat9b_2817 | -
alpha-D-Glucose 6-phosphate phosphohydrolase | H2O + alpha-D-glucose 6-phosphate(2-) <=> phosphate + alpha-D-glucose | intracellular | 3.1.3.9 | Pat9b_2817 | -
Galactan galactohydrolase | H2O + galactan <=> galactan + D-galactopyranose | intracellular | 3.2.1.23 | Pat9b_0871 or Pat9b_4620 | -
UTP:D-Tagatose 6-phosphate 1-phosphotransferase | 2 H(+) + D-tagatose 1,6-bisphosphate + UDP <=> UTP (3-) + D-tagatofuranose 6-phosphate(2-) | intracellular | 2.7.1.11 | Pat9b_1795 or Pat9b_3878 | -
ATP:D-tagatose-6-phosphate 1-phosphotransferase | H(+) + D-tagatose 1,6-bisphosphate + ADP <=> ATP + D-tagatofuranose 6-phosphate(2-) | intracellular | 2.7.1.11, 2.7.1.144, 2.7.1.145, 2.7.1.56 | Pat9b_1795 or Pat9b_3878 | -
CTP:D-Tagatose 6-phosphate 1-phosphotransferase | 2 H(+) + D-tagatose 1,6-bisphosphate + CDP <=> CTP(3-) + D-tagatofuranose 6-phosphate(2-) | intracellular | 2.7.1.11 | Pat9b_1795 or Pat9b_3878 | -
ITP:D-Tagatose 6-phosphate 1-phosphotransferase | 2 H(+) + D-tagatose 1,6-bisphosphate + IDP <=> ITP(3-) + D-tagatofuranose 6-phosphate(2-) | intracellular | 2.7.1.11 | Pat9b_1795 or Pat9b_3878 | -
UDP-D-galactopyranose furanomutase | UDP-alpha-D-galactose <=> UDP-alpha-D-galactofuranose | intracellular | 5.4.99.9 | - | -
D-tagatose 1,6-bisphosphate D-glyceraldehyde-3-phosphate-lyase (glycerone-phosphate-forming) | D-tagatose 1,6-bisphosphate <=> D-glyceraldehyde 3-phosphate + glycerone phosphate | intracellular | 4.1.2.40 | Pat9b_1885 or Pat9b_1889 or MetaCyc_GI0L_1070_MONOMER or MetaCyc_GI0L_1852_MONOMER or MetaCyc_GI0L_1939_MONOMER or MetaCyc_GI0L_2509_MONOMER or MetaCyc_GI0L_3457_MONOMER or MetaCyc_GI0L_3458_MONOMER | -
2-dehydro-3-deoxy-D-galactonate-6-phosphate D-glyceraldehyde-3-phosphate-lyase (pyruvate-forming) | pyruvate + D-glyceraldehyde 3-phosphate <=> 6-phosphonato-2-dehydro-3-deoxy-D-galactate(3-) | intracellular | 4.1.2.21 | Pat9b_4429 | -
ATP:2-dehydro-3-deoxy-galactonokinase | H(+) + ADP + 6-phosphonato-2-dehydro-3-deoxy-D-galactate(3-) <=> 2-dehydro-3-deoxy-D-galactonate + ATP | intracellular | 2.7.1.58 | Pat9b_4428 or MetaCyc_GI0L_5295_MONOMER | -
Stachyose fructohydrolase | stachyose + H2O <=> beta-D-fructofuranose + manninotriose | intracellular | 3.2.1.26 | Pat9b_4146 | -
Raffinose fructohydrolase | H2O + raffinose <=> melibiose + beta-D-fructofuranose | intracellular | 3.2.1.26 | Pat9b_4146 | -
N-acetyl-D-galactosamine 6-phosphate amidohydrolase | H2O + N-acetyl-D-galactosamine 6-phosphate <=> acetate + D-galactosamine 6-phosphate | intracellular | 3.5.1.25 | Pat9b_1888 or MetaCyc_GI0L_1130_MONOMER or MetaCyc_GI0L_1942_MONOMER | -

Genes: Pat9b_1097, MetaCyc_GI0L_1140_MONOMER, Pat9b_2817, Pat9b_2183, Pat9b_2585, MetaCyc_GI0L_2238_MONOMER, Pat9b_1795, Pat9b_3878, Pat9b_1885, Pat9b_1889, MetaCyc_GI0L_1070_MONOMER, MetaCyc_GI0L_1852_MONOMER, MetaCyc_GI0L_1939_MONOMER, MetaCyc_GI0L_2509_MONOMER, MetaCyc_GI0L_3457_MONOMER, MetaCyc_GI0L_3458_MONOMER, Pat9b_4429, Pat9b_4146, Pat9b_0871, Pat9b_2584, MetaCyc_GI0L_2645_MONOMER, Pat9b_1150, MetaCyc_GI0L_1196_MONOMER, Pat9b_1149, Pat9b_4428, MetaCyc_GI0L_5295_MONOMER, Pat9b_4620, Pat9b_1888, MetaCyc_GI0L_1130_MONOMER, MetaCyc_GI0L_1942_MONOMER

Subsystem: Galactose metabolism